bin36.fa_assembly.RAST.mdl (vicru93/Community-scale-metabolic-modelling-in-AD): Oxidative Phosphorylation
Organism: an organism or community that the file does not name
4 reactions and 7 genes.
The model file names no subsystems; reactions are grouped by the subsystem or pathway that their identifiers have in BiGG, VMH, KEGG or MetaCyc, so a group may be only a fragment of its pathway.

reaction | equation | compartment | EC | gene rule | PMID
NADH dehydrogenase (menaquinone-8 & 0 protons) | NADH + H+ + Menaquinone 8 → NAD + Menaquinol 8 | cytosol | 1.6.5.3 | bin36.fa_assembly.RAST.CDS.725_mRNA and bin36.fa_assembly.RAST.CDS.1764 and bin36.fa_assembly.RAST.CDS.725 and bin36.fa_assembly.RAST.CDS.1039 | -
NAD(P) transhydrogenase (periplasm) | NADH [cytosol] + NADP [cytosol] + 2 H+ [extracellular space] → NAD [cytosol] + NADPH [cytosol] + 2 H+ [cytosol] | several | 1.6.1.1 | bin36.fa_assembly.RAST.CDS.403_mRNA and bin36.fa_assembly.RAST.CDS.403 and bin36.fa_assembly.RAST.CDS.404 | -
quinone reductase | NADH + H+ + 2-Demethylmenaquinone 8 → NAD + 2-Demethylmenaquinol 8 | cytosol | 1.6.5.3, 1.6.5.2 | bin36.fa_assembly.RAST.CDS.725_mRNA and bin36.fa_assembly.RAST.CDS.1764 and bin36.fa_assembly.RAST.CDS.725 and bin36.fa_assembly.RAST.CDS.1039 | -
NADH dehydrogenase (demethylmenaquinone-8 & 2.8 protons) | NAD [cytosol] + 2.8 H+ [extracellular space] + 2-Demethylmenaquinol 8 [cytosol] → NADH [cytosol] + 3.8 H+ [cytosol] + 2-Demethylmenaquinone 8 [cytosol] | several | 1.6.5.3 | - | -

Genes: bin36.fa_assembly.RAST.CDS.725_mRNA, bin36.fa_assembly.RAST.CDS.1764, bin36.fa_assembly.RAST.CDS.725, bin36.fa_assembly.RAST.CDS.1039, bin36.fa_assembly.RAST.CDS.403_mRNA, bin36.fa_assembly.RAST.CDS.403, bin36.fa_assembly.RAST.CDS.404